Galactose metabolism in an organism or community that the file does not name
Subsystem of Shewanella_sp_NWS_MAG_00001_testmultiplegenomes (TheMEMOLab/SalmonMicrobialGenomeAtlas_SMGA), a genome-scale metabolic model of an organism or community that the file does not name. It holds 6 reactions and 3 genes.
The model file names no subsystems; reactions are grouped by the subsystem or pathway that their identifiers have in BiGG, VMH, KEGG or MetaCyc, so a group may be only a fragment of its pathway.

- UDPglucose ⇌ UDPgalactose in the cytosol. UDP glucose 4 epimerase (EC 5.1.3.2), encoded by Shewanella_sp._NWS_MAG_00001__testmultiplegenomes.RAST.CDS.356.
- H2O + Stachyose → D-Galactose + Raffinose in the cytosol. R03634 (EC 3.2.1.22), encoded by Shewanella_sp._NWS_MAG_00001__testmultiplegenomes.RAST.CDS.2687.
- H2O + Melibiose ⇌ D-Glucose + D-Galactose in the cytosol. melibiose galactohydrolase (EC 3.2.1.22), encoded by Shewanella_sp._NWS_MAG_00001__testmultiplegenomes.RAST.CDS.2687.
- H2O + Raffinose → D-Galactose + Sucrose in the cytosol. Raffinose galactohydrolase (EC 3.2.1.22), encoded by Shewanella_sp._NWS_MAG_00001__testmultiplegenomes.RAST.CDS.2687.
- H2O + N Acetyl D galactosamine 6 phosphate C8H16NO9P ⇌ Acetate + D Galactosamine 6 phosphate C6H14NO8P in the cytosol. N acetyl D galactosamine 6 phosphate amidohydrolase (EC 3.5.1.25), encoded by Shewanella_sp._NWS_MAG_00001__testmultiplegenomes.RAST.CDS.1153.
- H2O + Mannotriose (beta-1,4) → Melibiose + D-Galactose in the cytosol. R05549 (EC 3.2.1.22), encoded by Shewanella_sp._NWS_MAG_00001__testmultiplegenomes.RAST.CDS.2687.

Genes: Shewanella_sp._NWS_MAG_00001__testmultiplegenomes.RAST.CDS.356, Shewanella_sp._NWS_MAG_00001__testmultiplegenomes.RAST.CDS.2687, Shewanella_sp._NWS_MAG_00001__testmultiplegenomes.RAST.CDS.1153